filtered-Reactions.tbl (DriesClose/Validation-PaRMMoSaHN): purine nucleobases degradation II (anaerobic)
Organism: an organism or community that the file does not name
9 reactions and 7 genes.

1. acetyl-CoA:phosphate acetyltransferase (rxn00173_c0), EC 2.3.1.8
   Phosphate + Acetyl-CoA <-> CoA + Acetylphosphate  (cytosol)
   Genes: KDHFCO_04030
   KEGG R00230; MetaNetX MNXR103319

2. ATP:acetate phosphotransferase (rxn00225_c0), EC 2.7.2.1
   ATP + Acetate <-> ADP + Acetylphosphate  (cytosol)
   Genes: KDHFCO_11885 or KDHFCO_11890
   KEGG R00315; MetaNetX MNXR95269

3. 5,10-methylenetetrahydrofolate:NADP+ oxidoreductase (rxn00907_c0), EC 1.5.1.5
   NADP + 5-10-Methylenetetrahydrofolate <-> NADPH + 5-10-Methenyltetrahydrofolate  (cytosol)
   Genes: KDHFCO_08795
   KEGG R01220; MetaNetX MNXR101749

4. 5,10-Methenyltetrahydrofolate 5-hydrolase(decyclizing) (rxn01211_c0), EC 3.5.4.9
   H2O + 5-10-Methenyltetrahydrofolate <-> H+ + 10-Formyltetrahydrofolate  (cytosol)
   Genes: KDHFCO_08795
   KEGG R01655; MetaNetX MNXR101748

5. L-serine ammonia-lyase (rxn00165_c0), EC 4.3.1.19, 4.2.1.16
   L-Serine -> Pyruvate + NH3  (cytosol)
   Genes: KDHFCO_09000 and KDHFCO_09005
   KEGG R00220, R00223; MetaNetX MNXR104339

6. L-Serine hydro-lyase (deaminating) (rxn00426_c0), EC 4.3.1.17, 4.2.1.13
   L-Serine <-> H2O + Dehydroalanine  (cytosol)
   Genes: KDHFCO_09000 and KDHFCO_09005
   KEGG R00590; MetaNetX MNXR104344

7. 2-Aminoacrylate aminohydrolase (rxn14245_c0), EC 4.3.1.17, 4.2.1.13
   H2O + Dehydroalanine -> Pyruvate + NH3  (cytosol)
   Genes: KDHFCO_09000 and KDHFCO_09005
   KEGG R08698; MetaNetX MNXR94778

8. 5,10-Methylenetetrahydrofolate:glycine hydroxymethyltransferase (rxn00692_c0), EC 2.1.2.1
   H2O + Glycine + 5-10-Methylenetetrahydrofolate <-> L-Serine + Tetrahydrofolate  (cytosol)
   Genes: KDHFCO_02995
   KEGG R00945; MetaNetX MNXR100142

9. 5,10-methylenetetrahydromethanopterin:glycine hydroxymethyltransferase (rxn15964_c0), EC 2.1.2.1
   L-Serine + H4MPT -> H2O + Glycine + 5,10-Methylenetetrahydromethanopterin  (cytosol)
   Genes: KDHFCO_02995 Closed in the default model.

Genes: KDHFCO_09000, KDHFCO_09005, KDHFCO_04030, KDHFCO_11885, KDHFCO_11890, KDHFCO_02995, KDHFCO_08795